One subsystem of Model Exported from COBRA Toolbox (emilpaulitz/PCM), a genome-scale metabolic model of an organism or community that the file does not name: 4 reactions and 9 genes.

1. rxn07456, EC 6.3.5.5
   2 Adenosine 5-triphosphate + Ammonia + Bicarbonate => 2 Adenosine 5-diphosphate + Orthophosphate + 2 H+, proton + Carbamoyl phosphate  (chloroplast)
   Genes: LOC125190754 or lcl_NC_062968.1_prot_XP_047975028.1_3039 or lcl_NC_062968.1_prot_XP_047979189.1_1509

2. 2-(Nomega-L-arginino)succinate arginine-lyase (fumarate-forming), EC 4.3.2.1
   N-(L-Arginino)succinate <=> L-Arginine + 2 H+, proton + Fumarate  (chloroplast)
   Genes: LOC125190267

3. Carbamoyl-phosphate:L-ornithine carbamoyltransferase, EC 2.1.3.3
   L-Ornithine + Carbamoyl phosphate <=> Orthophosphate + L-Citrulline  (chloroplast)
   Genes: LOC125186235 or LOC125195687 or lcl_NC_062969.1_prot_XP_047941002.1_646

4. L-Citrulline:L-aspartate ligase (AMP-forming), EC 6.3.4.5
   Adenosine 5-triphosphate + Aspartate + L-Citrulline => Diphosphate, Pyrophosphate + Adenosine 5-monophosphate + N-(L-Arginino)succinate  (chloroplast)
   Genes: LOC125215002 or lcl_NC_062966.1_prot_XP_047958265.1_1880

Subsystem: MetaCyc:urea cycle